GCF_000154205.1_ASM15420v1_genomic (zimmmermann-kogadeeva-group/GEMsembler): L-rhamnose degradation I
Organism: an organism or community that the file does not name
7 reactions and 3 genes.

- ATP + L-Lyxulose → H+ + ADP + L-Xylulose 1-phosphate in the cytosol. ATP:L-xylulose 1-phosphotransferase (EC 2.7.1.5), encoded by NZ_DS362234.1_74376_72913. MetaNetX MNXR100937.
- L-Xylulose 1-phosphate ⇌ Glycerone-phosphate + Glycolaldehyde in the cytosol. L-xylulose 1-phosphate glycolaldehyde-lyase (glycerone-phosphate-forming) (EC 4.1.2.19), encoded by NZ_DS362234.1_70522_69716. KEGG R01785; MetaNetX MNXR99462.
- L-Rhamnulose 1-phosphate ⇌ Glycerone-phosphate + L-Lactaldehyde in the cytosol. L-Rhamnulose-1-phosphate lactaldehyde-lyase (EC 4.1.2.19), encoded by NZ_DS362234.1_70522_69716. KEGG R02263; MetaNetX MNXR104043.
- L-Rhamnose ⇌ L-Rhamnulose in the cytosol. L-Rhamnose ketol-isomerase (EC 5.3.1.14), encoded by NZ_DS362234.1_72796_71609. KEGG R02437; MetaNetX MNXR104038.
- ATP + L-Rhamnulose → H+ + ADP + L-Rhamnulose 1-phosphate in the cytosol. ATP:L-rhamnulose 1-phosphotransferase (EC 2.7.1.5), encoded by NZ_DS362234.1_74376_72913. KEGG R03014; MetaNetX MNXR104039.
- beta-L-Rhamnose ⇌ L-Rhamnulose in the cytosol. L-Rhamnose ketol-isomerase (EC 5.3.1.14), encoded by NZ_DS362234.1_72796_71609.
- alpha-L-Rhamnose ⇌ L-Rhamnulose in the cytosol. L-Rhamnose ketol-isomerase (EC 5.3.1.14), encoded by NZ_DS362234.1_72796_71609.

Genes: NZ_DS362234.1_70522_69716, NZ_DS362234.1_74376_72913, NZ_DS362234.1_72796_71609